978_or_mb1_mdr_rdr_dp_mb2_lib_bz_fix (JorgeAEP/JorgeEspejel_MasterThesis): Fatty acid activation
Organism: an organism or community that the file does not name
4 reactions and 3 genes.
The model file names no subsystems; reactions are grouped by the subsystem or pathway that their identifiers have in BiGG, VMH, KEGG or MetaCyc, so a group may be only a fragment of its pathway.

- ATP + CoA + Hexadecanoate (n-C16:0) => AMP + Palmitoyl-CoA (n-C16:0CoA) + Diphosphate in the cytosol. Fatty acid  CoA ligase  hexadecanoate (EC 6.2.1.3), encoded by JMOCGI_00146 or JMOCGI_02157 or JMOCGI_03369. Rhea 30751, 30752; KEGG R01280; MetaNetX MNXR99153.
- ATP + CoA + Hexadecenoate (n-C16:1) => AMP + Hexadecenoyl-CoA (n-C16:1CoA) + Diphosphate in the cytosol. Fatty acid  CoA ligase  hexadecenoate, encoded by JMOCGI_00146 or JMOCGI_02157 or JMOCGI_03369. MetaNetX MNXR99156.
- ATP + CoA + Octadecenoate (n-C18:1) => AMP + Octadecenoyl-CoA (n-C18:1CoA) + Diphosphate in the cytosol. Fatty acid  CoA ligase  octadecenoate, encoded by JMOCGI_00146 or JMOCGI_02157 or JMOCGI_03369. MetaNetX MNXR99168.
- Arachidic acid + ATP + CoA <=> AMP + Arachidyl coenzyme A + Diphosphate in the cytosol. Fatty-acid--CoA ligase, no gene assigned. MetaNetX MNXR99181.

Genes: JMOCGI_00146, JMOCGI_02157, JMOCGI_03369